AGORA2 Streptococcus pneumoniae SP19 BS75: Glycolysis/gluconeogenesis
Organism: Streptococcus pneumoniae SP19 BS75
30 reactions and 31 genes.

- H2O + Salicin 6-phosphate => 2-(Hydroxymethyl)phenol + D-Glucose 6-phosphate in the cytosol. 6-phospho-beta-glucosidase (EC 3.2.1.86), encoded by CGSSP19BS75_RS15310 or CGSSP19BS75_RS16665 or CGSSP19BS75_RS14610 or CGSSP19BS75_RS23565 or CGSSP19BS75_RS23110.
- D-Glucose 6-phosphate <=> beta-D-glucose 6-phosphate in the cytosol. alpha-D-Glucose 6-phosphate ketol-isomerase (EC 5.3.1.9), encoded by CGSSP19BS75_RS19395.
- beta-D-glucose 6-phosphate <=> D-Fructose 6-phosphate in the cytosol. beta-D-Glucose 6-phosphate ketol-isomerase (EC 5.3.1.9), encoded by CGSSP19BS75_RS19395.
- ATP + D-Fructose 6-phosphate => ADP + D-Fructose 1,6-bisphosphate + H+ in the cytosol. Phosphofructokinase (EC 2.7.1.11), encoded by 406562.5.113_22.peg.
- D-Fructose 1,6-bisphosphate <=> Dihydroxyacetone phosphate + Glyceraldehyde 3-phosphate in the cytosol. Fructose-Bisphosphate Aldolase (EC 4.1.2.13), encoded by 406562.5.421_5.peg.
- Dihydroxyacetone phosphate <=> Glyceraldehyde 3-phosphate in the cytosol. Triose-Phosphate Isomerase (EC 5.3.1.1), encoded by 406562.5.1896_45.peg.
- Glyceraldehyde 3-phosphate + H2O + NADP+ => 3-Phospho-D-glycerate + 2 H+ + NADPH in the cytosol. glyceraldehyde-3-phosphate dehydrogenase (NADP+) irreversible, encoded by CGSSP19BS75_RS22670.
- 3-Phospho-D-glycerate + ATP <=> 3-Phospho-D-glyceroyl phosphate + ADP in the cytosol. Phosphoglycerate Kinase (EC 2.7.2.3), encoded by 406562.5.1856_30.peg.
- Glyceraldehyde 3-phosphate + NAD+ + phosphate <=> 3-Phospho-D-glyceroyl phosphate + H+ + NADH in the cytosol. Glyceraldehyde-3-Phosphate Dehydrogenase (EC 1.2.1.12, 1.2.1.59), encoded by 406562.5.1260_11.peg.
- Glyceraldehyde 3-phosphate + NADP+ + phosphate <=> 3-Phospho-D-glyceroyl phosphate + H+ + NADPH in the cytosol. D-Glyceraldehyde-3-phosphate:NADP+ oxidoreductase(phosphorylating) (EC 1.2.1.13, 1.2.1.59), encoded by 406562.5.2016_12.peg.
- D-Glycerate 2-phosphate <=> 3-Phospho-D-glycerate in the cytosol. Phosphoglycerate Mutase (EC 5.4.2.1, 5.4.2.11, 5.4.2.12), encoded by 406562.5.993_33.peg.
- D-Glucose 6-phosphate <=> D-Fructose 6-phosphate in the cytosol. Glucose-6-Phosphate Isomerase (EC 5.3.1.9), encoded by 406562.5.1323_27.peg.
- D-Glucose 1-phosphate <=> D-Glucose 6-phosphate in the cytosol. Phosphoglucomutase (EC 5.4.2.2, 5.4.2.5, 5.4.2.8), encoded by CGSSP19BS75_RS18610.
- H2O + Salicin 6-phosphate => 2-(Hydroxymethyl)phenol + beta-D-glucose 6-phosphate in the cytosol. Salicin 6 phosphate glucohydrolase (EC 3.2.1.86), encoded by CGSSP19BS75_RS23565 or CGSSP19BS75_RS23110 or CGSSP19BS75_RS15310 or CGSSP19BS75_RS16665 or CGSSP19BS75_RS14610.
- Arbutin 6-phosphate + H2O => D-Glucose 6-phosphate + Hydroquinone in the cytosol. Arbutin 6-phosphate glucohydrolase (EC 3.2.1.86), encoded by CGSSP19BS75_RS23565 or CGSSP19BS75_RS23110 or CGSSP19BS75_RS16665 or CGSSP19BS75_RS14610 or CGSSP19BS75_RS15310.
- Arbutin 6-phosphate + H2O => beta-D-glucose 6-phosphate + Hydroquinone in the cytosol. Arbutin 6-phosphate glucohydrolase (EC 3.2.1.86), encoded by CGSSP19BS75_RS23565 or CGSSP19BS75_RS23110 or CGSSP19BS75_RS16665 or CGSSP19BS75_RS14610 or CGSSP19BS75_RS15310.
- Acetate + ATP + CoA => Acetyl-CoA + AMP + Diphosphate in the cytosol. Acetyl Coenzyme A Synthetase (EC 6.2.1.1), no gene assigned.
- S-Acetyldihydrolipoamide + CoA <=> Acetyl-CoA + dihydrolipoamide in the cytosol. pyruvate dehydrogenase (dihydrolipoamide) reversible (EC 2.3.1.12), encoded by CGSSP19BS75_RS23350.
- dihydrolipoamide + NAD+ => H+ + lipoamide + NADH in the cytosol. pyruvate dehydrogenase (dihydrolipoamide dehydrogenase) (EC 1.8.1.4), encoded by CGSSP19BS75_RS23355 or CGSSP19BS75_RS22035.
- Ethanol + NAD+ <=> Acetaldehyde + H+ + NADH in the cytosol. alcohol dehydrogenase (ethanol) (EC 1.1.1.1, 1.1.1.71), encoded by CGSSP19BS75_RS19090 or CGSSP19BS75_RS16590.
- 6-Phospho-beta-D-glucosyl-(1,4)-D-glucose + H2O => D-Glucose 6-phosphate + D-glucose in the cytosol. 6-phospho-beta-glucosidase (EC 3.2.1.86), encoded by CGSSP19BS75_RS23110 or CGSSP19BS75_RS23565 or CGSSP19BS75_RS14610 or CGSSP19BS75_RS16665 or CGSSP19BS75_RS15310.
- beta D-glucose <=> D-glucose in the cytosol. aldose 1-epimerase (glucose), reversible (EC 5.1.3.3), encoded by CGSSP19BS75_RS15595.
- ATP + D-glucose => ADP + D-Glucose 6-phosphate + H+ in the cytosol. Hexokinase (D-Glucose:ATP) (EC 2.7.1.1, 2.7.1.2), encoded by CGSSP19BS75_RS24375 or CGSSP19BS75_RS14905.
- D-Glycerate 2-phosphate <=> H2O + Phosphoenolpyruvate in the cytosol. Enolase (EC 4.2.1.11), encoded by 406562.5.2005_3.peg.
- ADP + H+ + Phosphoenolpyruvate => ATP + Pyruvate in the cytosol. Pyruvate Kinase (EC 2.7.1.40), encoded by 406562.5.112_36.peg.
- L-lactate + NAD+ <=> H+ + NADH + Pyruvate in the cytosol. L-Lactate Dehydrogenase (EC 1.1.1.27), encoded by CGSSP19BS75_RS20585.
- ATP + D-Fructose 1-phosphate => ADP + D-Fructose 1,6-bisphosphate + H+ in the cytosol. fructose-1-phosphate kinase (EC 2.7.1.56), encoded by CGSSP19BS75_RS13925 and CGSSP19BS75_RS23835.
- ATP + D-Glucose 1-phosphate + H+ => ADP alpha-D-glucoside(2-) + Diphosphate in the cytosol. glucose-1-phosphate adenylyltransferase (EC 2.7.7.27), encoded by CGSSP19BS75_RS22660 and unknown gene.
- ATP + beta D-glucose => ADP + beta-D-glucose 6-phosphate + H+ in the cytosol. ATPD-glucose 6-phosphotransferase (EC 2.7.1.1), encoded by CGSSP19BS75_RS24375 or CGSSP19BS75_RS14905.
- ATP + D-Tagatose 6-phosphate => ADP + H+ + D-Tagatose 1,6-biphosphate in the cytosol. Phosphofructokinase (EC 2.7.1.11), encoded by (CGSSP19BS75_RS23835 and CGSSP19BS75_RS13925) or CGSSP19BS75_RS13815.